664662.50 (emmamglass/PATHGENN): Selenocompound metabolism
Organism: Borreliella bavariensis
4 reactions and 8 genes.
The model file names no subsystems; reactions are grouped by the subsystem or pathway that their identifiers have in BiGG, VMH, KEGG or MetaCyc, so a group may be only a fragment of its pathway.
The model names genes by KEGG entries, such as aar:Acear_2132. These are probably homologs, not this organism's own genes.

1. ATP:selenate adenylyltransferase (rxn23129_c), EC 2.7.7.4
   Selenate + ATP ⇌ PPi + Adenylylselenate  (cytosol)
   Genes: aar:Acear_2132 or aay:WYH_02984 or colw:A3Q33_04175 or abf:AMK58_08175 or brs:S23_10390

2. Hydrogen selenide:NADP+ oxidoreductase (rxn32752_c), EC 1.8.1.-, 1.8.1.9
   Selenite + 3 NADPH + 4 H+ ⇌ Selenide + 3 H2O + 3 NADP  (cytosol)
   Genes: bga:BG0526 or goq:ACH46_10195

3. methaneselenol:NADP+ oxidoreductase (rxn16213_c), EC 1.8.1.9
   Methylselenic acid + 2 NADPH + 3 H+ ⇌ Methaneselenol + 2 H2O + 2 NADP  (cytosol)
   Genes: bga:BG0526 or goq:ACH46_10195

4. Selenomethionine methanethiol-lyase (deaminating) (rxn03263_c), EC 4.4.1.1, 4.4.1.11
   Selenomethionine + H2O ⇌ Methaneselenol + NH3 + 2-Oxobutyrate  (cytosol)
   Genes: cbi:CLJ_B0032

Genes: aar:Acear_2132, aay:WYH_02984, colw:A3Q33_04175, abf:AMK58_08175, brs:S23_10390, bga:BG0526, goq:ACH46_10195, cbi:CLJ_B0032